One subsystem of Generated from BioCyc Pathway/Genome Database (SystemsBioinformatics/pub-data), a genome-scale metabolic model of Lactiplantibacillus plantarum WCFS1: 3 reactions and 1 gene.
The model file names no subsystems; reactions are grouped by the subsystem or pathway that their identifiers have in BiGG, VMH, KEGG or MetaCyc, so a group may be only a fragment of its pathway.

1. RXN-16616, EC 1.1.1.100
   a (3R,5Z)-3-hydroxy-tetradec-5-enoyl-[acp] + NADP+ <=> a (5Z)-3-oxo-tetradec-5-enoyl-[acp] + NADPH + H+  (CCO-CYTOSOL)
   Genes: lp_1674

2. RXN-16626, EC 1.1.1.100
   a (9Z)-3-oxo-octadec-9-enoyl-[acp] + NADPH + H+ => a (3R,9Z)-3-hydroxy-octadec-9-enoyl-[acp] + NADP+  (CCO-CYTOSOL)
   Genes: lp_1674

3. RXN-16622, EC 1.1.1.100
   a (7Z)-3-oxo-hexadec-7-enoyl-[acp] + NADPH + H+ => a (3R,7Z)-3-hydroxy-hexadec-7-enoyl-[acp] + NADP+  (CCO-CYTOSOL)
   Genes: lp_1674

Subsystem: oleate biosynthesis IV (anaerobic)